One subsystem of carveme_model (segrelab/GEM-atcc27126), a genome-scale metabolic model of an organism or community that the file does not name: 1 reaction.
The model file names no subsystems; reactions are grouped by the subsystem or pathway that their identifiers have in BiGG, VMH, KEGG or MetaCyc, so a group may be only a fragment of its pathway.

Boundary reactions, extracellular space, both ways: Thiamin.

Subsystem: Transport of unknown mechanism